# Metabolic pathways - Micrococcus porci (part 2 of 6)
KEGG pathway mpor01100
Organism: Micrococcus porci (Prokaryotes > Bacteria > Actinomycetota > Micrococcus)
Derived from the reference map by orthology, which does not show that the pathway is active here.

UDP-MurNAc biosynthesis, Fru-6P => UDP-MurNAc (module M00995, complete in this genome)
Step 2: D-Glucosamine 6-phosphate <=> alpha-D-Glucosamine 1-phosphate. alpha-D-Glucosamine 1-phosphate <=> D-Glucosamine 6-phosphate (R02060, EC 5.4.2.10). Catalysed by phosphoglucosamine mutase: glmM (KW076_05630).
Step 3: alpha-D-Glucosamine 1-phosphate <=> N-Acetyl-alpha-D-glucosamine 1-phosphate. Acetyl-CoA + alpha-D-Glucosamine 1-phosphate <=> CoA + N-Acetyl-alpha-D-glucosamine 1-phosphate (R05332, EC 2.3.1.157). Catalysed by bifunctional UDP-N-acetylglucosamine pyrophosphorylase / glucosamine-1-phosphate N-acetyltransferase: glmU (KW076_11685).
Step 4: N-Acetyl-alpha-D-glucosamine 1-phosphate <=> UDP-N-acetyl-alpha-D-glucosamine. UTP + N-Acetyl-alpha-D-glucosamine 1-phosphate <=> Diphosphate + UDP-N-acetyl-alpha-D-glucosamine (R00416, EC 2.7.7.23). Catalysed by bifunctional UDP-N-acetylglucosamine pyrophosphorylase / glucosamine-1-phosphate N-acetyltransferase: glmU.
Step 5: UDP-N-acetyl-alpha-D-glucosamine <=> UDP-N-acetyl-3-(1-carboxyvinyl)-D-glucosamine. Phosphoenolpyruvate + UDP-N-acetyl-alpha-D-glucosamine <=> UDP-N-acetyl-3-(1-carboxyvinyl)-D-glucosamine + Orthophosphate (R00660, EC 2.5.1.7). Catalysed by UDP-N-acetylglucosamine 1-carboxyvinyltransferase: murA (KW076_09875).
Step 6: UDP-N-acetyl-3-(1-carboxyvinyl)-D-glucosamine <=> UDP-N-acetylmuramate. UDP-N-acetylmuramate + NAD+ <=> UDP-N-acetyl-3-(1-carboxyvinyl)-D-glucosamine + NADH + H+ (R03191, EC 1.3.1.98). Catalysed by UDP-N-acetylmuramate dehydrogenase: KW076_05270. Alternatively: UDP-N-acetylmuramate + NADP+ <=> UDP-N-acetyl-3-(1-carboxyvinyl)-D-glucosamine + NADPH + H+ (R03192, EC 1.3.1.98). Catalysed by UDP-N-acetylmuramate dehydrogenase: KW076_05270.

Glyoxylate cycle (module M00012, complete in this genome)
Step 1: Acetyl-CoA + Oxaloacetate <=> Citrate. Reaction R00351 (KW076_06325, KW076_06995), as in step 1 of module M00009.
Step 2: Citrate <=> cis-Aconitate. Reaction R01325 (acnA), as in step 2 of module M00009.
Step 3: cis-Aconitate <=> Isocitrate. Reaction R01900 (acnA), as in step 2 of module M00009.
Step 4: Isocitrate <=> Glyoxylate. Isocitrate <=> Succinate + Glyoxylate (R00479, EC 4.1.3.1). Catalysed by isocitrate/methylisocitrate lyase: aceA.
Step 5: Acetyl-CoA + Glyoxylate <=> (S)-Malate. (S)-Malate + CoA <=> Acetyl-CoA + H2O + Glyoxylate (R00472, EC 2.3.3.9). Catalysed by malate synthase: aceB (KW076_04130).
Step 6: (S)-Malate <=> Oxaloacetate. Reaction R00342 (KW076_01495), as in step 10 of module M00009.

Threonine biosynthesis, aspartate => homoserine => threonine (module M00018, complete in this genome)
Step 1: L-Aspartate <=> 4-Phospho-L-aspartate. Reaction R00480 (KW076_00590), as in step 1 of module M00016.
Step 2: 4-Phospho-L-aspartate <=> L-Aspartate 4-semialdehyde. Reaction R02291 (asd), as in step 2 of module M00016.
Step 3: L-Aspartate 4-semialdehyde <=> L-Homoserine. L-Homoserine + NAD+ <=> L-Aspartate 4-semialdehyde + NADH + H+ (R01773, EC 1.1.1.3). Catalysed by homoserine dehydrogenase: KW076_10270. Alternatively: L-Homoserine + NADP+ <=> L-Aspartate 4-semialdehyde + NADPH + H+ (R01775, EC 1.1.1.3). Catalysed by homoserine dehydrogenase: KW076_10270.
Step 4: L-Homoserine <=> O-Phospho-L-homoserine. ATP + L-Homoserine <=> ADP + O-Phospho-L-homoserine (R01771, EC 2.7.1.39). Catalysed by homoserine kinase: thrB (KW076_10260).
Step 5: O-Phospho-L-homoserine <=> L-Threonine. O-Phospho-L-homoserine + H2O <=> L-Threonine + Orthophosphate (R01466, EC 4.2.3.1). Catalysed by threonine synthase: thrC (KW076_10265).

Pyrimidine deoxyribonucleotide biosynthesis, UDP => dTTP (module M00938, complete in this genome)
Step 1: UDP <=> dUDP. Reaction R02018 (nrdE, nrdF), as in step 7 of module M00053.
Step 2: dUDP <=> dUTP. Reaction R02331 (ndk), as in step 8 of module M00053.
Step 3: dUTP <=> dUMP. dUTP + H2O <=> dUMP + Diphosphate (R02100, EC 3.6.1.23). Catalysed by dUTP diphosphatase: dut (KW076_07470).
Step 4: dUMP <=> dTMP. dUMP + 5,10-Methylenetetrahydrofolate <=> Dihydrofolate + dTMP (R02101, EC 2.1.1.45). Catalysed by thymidylate synthase: KW076_05290.
Step 5: dTMP <=> dTDP. ATP + dTMP <=> ADP + dTDP (R02094, EC 2.7.4.9). Catalysed by dTMP kinase: tmk (KW076_00085).
Step 6: dTDP <=> dTTP. ATP + dTDP <=> ADP + dTTP (R02093, EC 2.7.4.6). Catalysed by nucleoside-diphosphate kinase: ndk.

Ornithine biosynthesis, glutamate => ornithine (module M00028, complete in this genome)
Step 1: L-Glutamate <=> N-Acetyl-L-glutamate. Acetyl-CoA + L-Glutamate <=> CoA + N-Acetyl-L-glutamate (R00259, EC 2.3.1.1). Catalysed by amino-acid N-acetyltransferase: KW076_01175; glutamate N-acetyltransferase / amino-acid N-acetyltransferase: argJ (KW076_06890).
Step 2: N-Acetyl-L-glutamate <=> N-Acetyl-L-glutamate 5-phosphate. ATP + N-Acetyl-L-glutamate <=> ADP + N-Acetyl-L-glutamate 5-phosphate (R02649, EC 2.7.2.8). Catalysed by acetylglutamate kinase: argB (KW076_06895).
Step 3: N-Acetyl-L-glutamate 5-phosphate <=> N-Acetyl-L-glutamate 5-semialdehyde. N-Acetyl-L-glutamate 5-semialdehyde + Orthophosphate + NADP+ <=> N-Acetyl-L-glutamate 5-phosphate + NADPH + H+ (R03443, EC 1.2.1.38). Catalysed by N-acetyl-gamma-glutamyl-phosphate reductase: argC (KW076_06885).
Step 4: N-Acetyl-L-glutamate 5-semialdehyde <=> N-Acetylornithine. N-Acetylornithine + 2-Oxoglutarate <=> N-Acetyl-L-glutamate 5-semialdehyde + L-Glutamate (R02283, EC 2.6.1.11). Catalysed by acetylornithine/N-succinyldiaminopimelate aminotransferase: KW076_06900.
Step 5: N-Acetylornithine <=> L-Ornithine. N-Acetylornithine + L-Glutamate <=> L-Ornithine + N-Acetyl-L-glutamate (R02282, EC 2.3.1.35). Catalysed by glutamate N-acetyltransferase / amino-acid N-acetyltransferase: argJ.

Guanine ribonucleotide biosynthesis, IMP => GDP,GTP (module M00050, complete in this genome)
Step 1: IMP <=> Xanthosine 5'-phosphate. IMP + NAD+ + H2O <=> Xanthosine 5'-phosphate + NADH + H+ (R01130, EC 1.1.1.205). Catalysed by IMP dehydrogenase: guaB (KW076_05775), KW076_05780.
Step 2: Xanthosine 5'-phosphate <=> GMP. ATP + Xanthosine 5'-phosphate + Ammonia <=> AMP + Diphosphate + GMP (R01230, EC 6.3.5.2). Catalysed by GMP synthase (glutamine-hydrolysing): KW076_00320, guaA (KW076_05795). Alternatively: ATP + Xanthosine 5'-phosphate + L-Glutamine + H2O <=> AMP + Diphosphate + GMP + L-Glutamate (R01231, EC 6.3.5.2). Catalysed by GMP synthase (glutamine-hydrolysing): KW076_00320, guaA.
Step 3: GMP <=> GDP. ATP + GMP <=> ADP + GDP (R00332, EC 2.7.4.8). Catalysed by guanylate kinase: gmk (KW076_07780).
Step 4: GDP <=> GTP. ATP + GDP <=> ADP + GTP (R00330, EC 2.7.4.6). Catalysed by nucleoside-diphosphate kinase: ndk.

Pentose phosphate pathway, non-oxidative phase, fructose-6P => ribose-5P (module M00007, complete in this genome)
Step 1: D-Fructose 6-phosphate + D-Glyceraldehyde 3-phosphate <=> D-Erythrose 4-phosphate + D-Xylulose 5-phosphate (R01067, EC 2.2.1.1). Catalysed by transketolase: tkt (KW076_08315).
Step 2: D-Erythrose 4-phosphate + D-Fructose 6-phosphate <=> Sedoheptulose 7-phosphate + D-Glyceraldehyde 3-phosphate. Sedoheptulose 7-phosphate + D-Glyceraldehyde 3-phosphate <=> D-Erythrose 4-phosphate + D-Fructose 6-phosphate (R08575, EC 2.2.1.2). Catalysed by transaldolase: tal (KW076_08320).
Step 3: Sedoheptulose 7-phosphate + D-Glyceraldehyde 3-phosphate <=> D-Ribose 5-phosphate + D-Xylulose 5-phosphate (R01641, EC 2.2.1.1). Catalysed by transketolase: tkt.
Step 4: D-Xylulose 5-phosphate <=> D-Ribulose 5-phosphate. D-Ribulose 5-phosphate <=> D-Xylulose 5-phosphate (R01529, EC 5.1.3.1). Catalysed by ribulose-phosphate 3-epimerase: rpe (KW076_08620).
Step 5: D-Ribulose 5-phosphate <=> D-Ribose 5-phosphate. D-Ribose 5-phosphate <=> D-Ribulose 5-phosphate (R01056, EC 5.3.1.6). Catalysed by ribose 5-phosphate isomerase B: KW076_09370.

Coenzyme A biosynthesis, pantothenate => CoA (module M00120, complete in this genome)
Step 1: Pantothenate <=> D-4'-Phosphopantothenate. ATP + Pantothenate <=> ADP + D-4'-Phosphopantothenate (R03018, EC 2.7.1.33). Catalysed by type I pantothenate kinase: coaA (KW076_05645).
Step 2: D-4'-Phosphopantothenate <=> (R)-4'-Phosphopantothenoyl-L-cysteine. CTP + D-4'-Phosphopantothenate + L-Cysteine <=> CMP + Diphosphate + (R)-4'-Phosphopantothenoyl-L-cysteine (R04231, EC 6.3.2.5). Catalysed by phosphopantothenoylcysteine decarboxylase / phosphopantothenate---cysteine ligase: coaBC (KW076_07790).
Step 3: (R)-4'-Phosphopantothenoyl-L-cysteine <=> Pantetheine 4'-phosphate. (R)-4'-Phosphopantothenoyl-L-cysteine <=> Pantetheine 4'-phosphate + CO2 (R03269, EC 4.1.1.36). Catalysed by phosphopantothenoylcysteine decarboxylase / phosphopantothenate---cysteine ligase: coaBC.
Step 4: Pantetheine 4'-phosphate <=> Dephospho-CoA. ATP + Pantetheine 4'-phosphate <=> Diphosphate + Dephospho-CoA (R03035, EC 2.7.7.3). Catalysed by pantetheine-phosphate adenylyltransferase: coaD (KW076_09825).
Step 5: Dephospho-CoA <=> CoA. ATP + Dephospho-CoA <=> ADP + CoA (R00130, EC 2.7.1.24). Catalysed by dephospho-CoA kinase: coaE (KW076_08435).

Adenine ribonucleotide biosynthesis, IMP => ADP,ATP (module M00049, complete in this genome)
Step 1: IMP <=> N6-(1,2-Dicarboxyethyl)-AMP. GTP + IMP + L-Aspartate <=> GDP + Orthophosphate + N6-(1,2-Dicarboxyethyl)-AMP (R01135, EC 6.3.4.4). Catalysed by adenylosuccinate synthase: KW076_00850.
Step 2: N6-(1,2-Dicarboxyethyl)-AMP <=> AMP. N6-(1,2-Dicarboxyethyl)-AMP <=> Fumarate + AMP (R01083, EC 4.3.2.2). Catalysed by adenylosuccinate lyase: purB (KW076_03770).
Step 3: AMP <=> ADP. ATP + AMP <=> 2 ADP (R00127, EC 2.7.4.3). Catalysed by adenylate kinase: KW076_05565.
Step 4: ADP <=> ATP. ATP + NDP <=> ADP + Nucleoside triphosphate (R00331, EC 2.7.4.6). Catalysed by nucleoside-diphosphate kinase: ndk.

C1-unit interconversion, prokaryotes (module M00140, complete in this genome)
Step 1: Tetrahydrofolate <=> 5,10-Methylenetetrahydrofolate. 5,10-Methylenetetrahydrofolate + Glycine + H2O <=> Tetrahydrofolate + L-Serine (R00945, EC 2.1.2.1). Catalysed by glycine hydroxymethyltransferase: KW076_12065.
Step 2: 5,10-Methylenetetrahydrofolate <=> 5,10-Methenyltetrahydrofolate. 5,10-Methylenetetrahydrofolate + NADP+ <=> 5,10-Methenyltetrahydrofolate + NADPH (R01220, EC 1.5.1.5). Catalysed by methylenetetrahydrofolate dehydrogenase (NADP+) / methenyltetrahydrofolate cyclohydrolase: KW076_12060.
Step 3: 5,10-Methenyltetrahydrofolate <=> 10-Formyltetrahydrofolate. 5,10-Methenyltetrahydrofolate + H2O <=> 10-Formyltetrahydrofolate + H+ (R01655, EC 3.5.4.9). Catalysed by methylenetetrahydrofolate dehydrogenase (NADP+) / methenyltetrahydrofolate cyclohydrolase: KW076_12060.
Step 4: 10-Formyltetrahydrofolate <=> Tetrahydrofolate. Tetrahydrofolate + Formate + ATP <=> ADP + Orthophosphate + 10-Formyltetrahydrofolate (R00943, EC 6.3.4.3). Catalysed by formate--tetrahydrofolate ligase: KW076_01955.

Histidine degradation, histidine => N-formiminoglutamate => glutamate (module M00045, complete in this genome)
Step 1: L-Histidine <=> Urocanate. L-Histidine <=> Urocanate + Ammonia (R01168, EC 4.3.1.3). Catalysed by histidine ammonia-lyase: hutH (KW076_00805).
Step 2: Urocanate <=> 4-Imidazolone-5-propanoate. 4-Imidazolone-5-propanoate <=> Urocanate + H2O (R02914, EC 4.2.1.49). Catalysed by urocanate hydratase: KW076_00820.
Step 3: 4-Imidazolone-5-propanoate <=> N-Formimino-L-glutamate. 4-Imidazolone-5-propanoate + H2O <=> N-Formimino-L-glutamate (R02288, EC 3.5.2.7). Catalysed by imidazolonepropionase: hutI (KW076_00810).
Step 4: N-Formimino-L-glutamate <=> N-Formyl-L-glutamate. Reaction R02286. No gene is listed for this step.
Step 5: N-Formyl-L-glutamate <=> L-Glutamate. Reaction R00525. No gene is listed for this step.
Alternative to steps 4-5: N-Formimino-L-glutamate <=> L-Glutamate. N-Formimino-L-glutamate + H2O <=> L-Glutamate + Formamide (R02285, EC 3.5.3.8). Catalysed by formiminoglutamase: hutG (KW076_00785).

UDP-Glc biosynthesis, Glc => UDP-Glc (module M00549, complete in this genome)
Step 1: alpha-D-Glucose <=> alpha-D-Glucose 6-phosphate. Reaction R01786 (KW076_07120), as in step 1 of module M00001. Alternatively: Reaction R02189 (KW076_07280), as in step 1 of module M00001.
Step 2: alpha-D-Glucose 6-phosphate <=> D-Glucose 1-phosphate. D-Glucose 1-phosphate <=> alpha-D-Glucose 6-phosphate (R00959, EC 5.4.2.2). Catalysed by phosphoglucomutase: pgm (KW076_01410).
Step 3: D-Glucose 1-phosphate <=> UDP-glucose. UTP + D-Glucose 1-phosphate <=> Diphosphate + UDP-glucose (R00289, EC 2.7.7.9). Catalysed by UTP--glucose-1-phosphate uridylyltransferase: galU (KW076_09820).

Glycine cleavage system (module M00621, complete in this genome)
Step 1: Glycine + Lipoylprotein <=> [Protein]-S8-aminomethyldihydrolipoyllysine + CO2 (R03425, EC 1.4.4.2). Catalysed by glycine cleavage system P protein (glycine dehydrogenase): gcvP (KW076_00415).
Step 2: [Protein]-S8-aminomethyldihydrolipoyllysine + Tetrahydrofolate <=> Dihydrolipoylprotein + 5,10-Methylenetetrahydrofolate + Ammonia (R04125, EC 2.1.2.10). Catalysed by glycine cleavage system T protein (aminomethyltransferase): gcvT (KW076_00410).
Step 3: Dihydrolipoylprotein <=> Lipoylprotein. Dihydrolipoylprotein + NAD+ <=> Lipoylprotein + NADH + H+ (R03815, EC 1.8.1.4). Catalysed by dihydrolipoyl dehydrogenase: lpdA.
Step 4: From the substrate of step 2: Glycine + Tetrahydrofolate <=> Ammonia + 5,10-Methylenetetrahydrofolate. Glycine + Tetrahydrofolate + NAD+ <=> 5,10-Methylenetetrahydrofolate + Ammonia + CO2 + NADH + H+ (R01221, EC 1.4.1.27). Catalysed by glycine cleavage system P protein (glycine dehydrogenase): gcvP; dihydrolipoyl dehydrogenase: lpdA; glycine cleavage system T protein (aminomethyltransferase): gcvT; glycine cleavage system H protein: gcvH (KW076_07080).

Leucine biosynthesis, 2-oxoisovalerate => 2-oxoisocaproate (module M00432, complete in this genome)
Step 1: 3-Methyl-2-oxobutanoic acid + Acetyl-CoA <=> alpha-Isopropylmalate. alpha-Isopropylmalate + CoA <=> Acetyl-CoA + 3-Methyl-2-oxobutanoic acid + H2O (R01213, EC 2.3.3.13). Catalysed by 2-isopropylmalate synthase: leuA (KW076_07905).
Step 2: alpha-Isopropylmalate => (2R,3S)-3-Isopropylmalate. alpha-Isopropylmalate <=> 2-Isopropylmaleate + H2O (R03968, EC 4.2.1.33). Catalysed by 3-isopropylmalate/(R)-2-methylmalate dehydratase large subunit: leuC (KW076_09885); 3-isopropylmalate/(R)-2-methylmalate dehydratase small subunit: leuD (KW076_09880). Then: (2R,3S)-3-Isopropylmalate <=> 2-Isopropylmaleate + H2O (R04001, EC 4.2.1.33). Catalysed by 3-isopropylmalate/(R)-2-methylmalate dehydratase large subunit: leuC; 3-isopropylmalate/(R)-2-methylmalate dehydratase small subunit: leuD.
Step 3: (2R,3S)-3-Isopropylmalate <=> 4-Methyl-2-oxopentanoate. (2R,3S)-3-Isopropylmalate + NAD+ <=> (2S)-2-Isopropyl-3-oxosuccinate + NADH + H+ (R04426, EC 1.1.1.85). Catalysed by 3-isopropylmalate dehydrogenase: KW076_09995. Then: 4-Methyl-2-oxopentanoate + CO2 <=> (2S)-2-Isopropyl-3-oxosuccinate (R01652). Non-enzymatic.

dTDP-L-Rha biosynthesis, Glc-1P => dTDP-L-Rha (module M00793, complete in this genome)
Step 1: D-Glucose 1-phosphate <=> dTDP-glucose. dTTP + D-Glucose 1-phosphate <=> Diphosphate + dTDP-glucose (R02328, EC 2.7.7.24). Catalysed by glucose-1-phosphate thymidylyltransferase: rfbA (KW076_11600).
Step 2: dTDP-glucose <=> dTDP-4-oxo-6-deoxy-D-glucose. dTDP-glucose <=> dTDP-4-oxo-6-deoxy-D-glucose + H2O (R06513, EC 4.2.1.46). Catalysed by dTDP-glucose 4,6-dehydratase: rfbB (KW076_11570).
Step 3: dTDP-4-oxo-6-deoxy-D-glucose <=> dTDP-4-dehydro-beta-L-rhamnose (R06514, EC 5.1.3.13). Catalysed by dTDP-4-dehydrorhamnose 3,5-epimerase/reductase: KW076_11565.
Step 4: dTDP-4-dehydro-beta-L-rhamnose <=> dTDP-L-rhamnose. dTDP-L-rhamnose + NADP+ <=> dTDP-4-dehydro-beta-L-rhamnose + NADPH + H+ (R02777, EC 1.1.1.133). Catalysed by dTDP-4-dehydrorhamnose 3,5-epimerase/reductase: KW076_11565.

Lipoic acid biosynthesis, plants and bacteria, octanoyl-ACP => dihydrolipoyl-E2/H (module M00881, complete in this genome)
Step 1: Octanoyl-[acp] <=> [Lipoyl-carrier protein E2]-N6-octanoyl-L-lysine. Octanoyl-[acp] + Lipoyl-carrier protein E2 <=> [Lipoyl-carrier protein E2]-N6-octanoyl-L-lysine + Acyl-carrier protein (R12427, EC 2.3.1.181). Catalysed by lipoyl(octanoyl) transferase: lipB (KW076_07335).
Step 2: [Lipoyl-carrier protein E2]-N6-octanoyl-L-lysine <=> Enzyme N6-(dihydrolipoyl)lysine. [Lipoyl-carrier protein E2]-N6-octanoyl-L-lysine + [Fe-S] cluster scaffold protein carrying a [4Fe-4S]2+ cluster + 2 S-Adenosyl-L-methionine + 2 Reduced [2Fe-2S] ferredoxin + 8 H+ <=> Enzyme N6-(dihydrolipoyl)lysine + [Fe-S] cluster scaffold protein + 2 Hydrogen sulfide + 4 Fe2+ + 2 L-Methionine + 2 5'-Deoxyadenosine + 2 Oxidized [2Fe-2S] ferredoxin (R12423, EC 2.8.1.8). Catalysed by lipoyl synthase: lipA (KW076_07330).
Step 3: From the substrate of step 1: Octanoyl-[acp] <=> [Glycine cleavage system H]-N6-octanoyl-L-lysine. Octanoyl-[acp] + Glycine cleavage system H <=> [Glycine cleavage system H]-N6-octanoyl-L-lysine + Acyl-carrier protein (R12428, EC 2.3.1.181). Catalysed by lipoyl(octanoyl) transferase: lipB.
Step 4: [Glycine cleavage system H]-N6-octanoyl-L-lysine <=> Dihydrolipoylprotein. [Glycine cleavage system H]-N6-octanoyl-L-lysine + [Fe-S] cluster scaffold protein carrying a [4Fe-4S]2+ cluster + 2 S-Adenosyl-L-methionine + 2 Reduced [2Fe-2S] ferredoxin + 8 H+ <=> Dihydrolipoylprotein + [Fe-S] cluster scaffold protein + 2 Hydrogen sulfide + 4 Fe2+ + 2 L-Methionine + 2 5'-Deoxyadenosine + 2 Oxidized [2Fe-2S] ferredoxin (R12424, EC 2.8.1.8). Catalysed by lipoyl synthase: lipA.

Serine biosynthesis, glycerate-3P => serine (module M00020, complete in this genome)
Step 1: 3-Phospho-D-glycerate <=> 3-Phosphonooxypyruvate. 3-Phospho-D-glycerate + NAD+ <=> 3-Phosphonooxypyruvate + NADH + H+ (R01513, EC 1.1.1.95). Catalysed by D-3-phosphoglycerate dehydrogenase / 2-oxoglutarate reductase: serA (KW076_10005).
Step 2: 3-Phosphonooxypyruvate <=> O-Phospho-L-serine. O-Phospho-L-serine + 2-Oxoglutarate <=> 3-Phosphonooxypyruvate + L-Glutamate (R04173, EC 2.6.1.52). Catalysed by phosphoserine aminotransferase: serC (KW076_12310).
Step 3: O-Phospho-L-serine <=> L-Serine. O-Phospho-L-serine + H2O <=> L-Serine + Orthophosphate (R00582, EC 3.1.3.3). Catalysed by phosphoserine phosphatase: serB (KW076_08230); phosphoserine phosphatase: KW076_09090.

C10-C20 isoprenoid biosynthesis, bacteria (module M00364, complete in this genome)
Step 1: Dimethylallyl diphosphate + Isopentenyl diphosphate <=> Geranyl diphosphate. Dimethylallyl diphosphate + Isopentenyl diphosphate <=> Diphosphate + Geranyl diphosphate (R01658, EC 2.5.1.1). Catalysed by geranylgeranyl diphosphate synthase, type I: KW076_02965, KW076_07155.
Step 2: Geranyl diphosphate + Isopentenyl diphosphate <=> trans,trans-Farnesyl diphosphate. Geranyl diphosphate + Isopentenyl diphosphate <=> Diphosphate + trans,trans-Farnesyl diphosphate (R02003, EC 2.5.1.10). Catalysed by geranylgeranyl diphosphate synthase, type I: KW076_02965, KW076_07155.
Step 3: trans,trans-Farnesyl diphosphate + Isopentenyl diphosphate <=> Geranylgeranyl diphosphate. trans,trans-Farnesyl diphosphate + Isopentenyl diphosphate <=> Diphosphate + Geranylgeranyl diphosphate (R02061, EC 2.5.1.29). Catalysed by geranylgeranyl diphosphate synthase, type I: KW076_02965, KW076_07155.

Proline biosynthesis, glutamate => proline (module M00015, complete in this genome)
Step 1: L-Glutamate <=> L-Glutamyl 5-phosphate. ATP + L-Glutamate <=> ADP + L-Glutamyl 5-phosphate (R00239, EC 2.7.2.11). Catalysed by glutamate 5-kinase: proB (KW076_09120).
Step 2: L-Glutamyl 5-phosphate <=> L-Glutamate 5-semialdehyde. L-Glutamate 5-semialdehyde + Orthophosphate + NADP+ <=> L-Glutamyl 5-phosphate + NADPH + H+ (R03313, EC 1.2.1.41). Catalysed by glutamate-5-semialdehyde dehydrogenase: KW076_09115.
Step 3: L-Glutamate 5-semialdehyde <=> (S)-1-Pyrroline-5-carboxylate. L-Glutamate 5-semialdehyde <=> (S)-1-Pyrroline-5-carboxylate + H2O (R03314). Non-enzymatic.
Step 4: (S)-1-Pyrroline-5-carboxylate <=> L-Proline. L-Proline + NADP+ <=> (S)-1-Pyrroline-5-carboxylate + NADPH + H+ (R01251, EC 1.5.1.2). Catalysed by pyrroline-5-carboxylate reductase: proC (KW076_04985).

Arginine biosynthesis, ornithine => arginine (module M00844, complete in this genome)
Step 1: Carbamoyl phosphate + L-Ornithine <=> L-Citrulline. Carbamoyl phosphate + L-Ornithine <=> Orthophosphate + L-Citrulline (R01398, EC 2.1.3.3). Catalysed by ornithine carbamoyltransferase: argF (KW076_06905).
Step 2: L-Citrulline + L-Aspartate <=> N-(L-Arginino)succinate. ATP + L-Citrulline + L-Aspartate <=> AMP + Diphosphate + N-(L-Arginino)succinate (R01954, EC 6.3.4.5). Catalysed by argininosuccinate synthase: KW076_06925.
Step 3: N-(L-Arginino)succinate <=> L-Arginine + Fumarate. N-(L-Arginino)succinate <=> Fumarate + L-Arginine (R01086, EC 4.3.2.1). Catalysed by argininosuccinate lyase: argH (KW076_06930).

GDP-Man biosynthesis, Fru-6P => GDP-Man (module M01000, complete in this genome)
Step 1: D-Fructose 6-phosphate <=> D-Mannose 6-phosphate. D-Mannose 6-phosphate <=> D-Fructose 6-phosphate (R00772, EC 5.3.1.8). Catalysed by mannose-6-phosphate isomerase: manA (KW076_11800).
Step 2: D-Mannose 6-phosphate <=> D-Mannose 1-phosphate (R01818, EC 5.4.2.8). Catalysed by phosphomannomutase: KW076_00155, KW076_11480.
Step 3: D-Mannose 1-phosphate <=> GDP-mannose. GTP + D-Mannose 1-phosphate <=> Diphosphate + GDP-mannose (R00885, EC 2.7.7.13). Catalysed by mannose-1-phosphate guanylyltransferase: KW076_11975.

Cysteine biosynthesis, serine => cysteine (module M00021, complete in this genome)
Step 1: L-Serine <=> O-Acetyl-L-serine. L-Serine + Acetyl-CoA <=> O-Acetyl-L-serine + CoA (R00586, EC 2.3.1.30). Catalysed by serine O-acetyltransferase: cysE (KW076_09565).
Step 2: O-Acetyl-L-serine + Hydrogen sulfide <=> L-Cysteine. O-Acetyl-L-serine + Hydrogen sulfide <=> L-Cysteine + Acetate (R00897, EC 2.5.1.47). Catalysed by cysteine synthase: cysK (KW076_09560).

Cysteine biosynthesis, homocysteine + serine => cysteine (module M00338, complete in this genome)
Step 1: L-Serine + L-Homocysteine <=> L-Cystathionine. L-Serine + L-Homocysteine <=> L-Cystathionine + H2O (R01290, EC 4.2.1.22). Catalysed by cystathionine beta-synthase: KW076_05220.
Step 2: L-Cystathionine <=> L-Cysteine. L-Cystathionine + H2O <=> L-Cysteine + Ammonia + 2-Oxobutanoate (R01001, EC 4.4.1.1). Catalysed by cystathionine gamma-lyase: KW076_02215.

Phosphate acetyltransferase-acetate kinase pathway, acetyl-CoA => acetate (module M00579, complete in this genome)
Step 1: Acetyl-CoA <=> Acetyl phosphate. Acetyl-CoA + Orthophosphate <=> CoA + Acetyl phosphate (R00230, EC 2.3.1.8). Catalysed by phosphate acetyltransferase: pta (KW076_01000).
Step 2: Acetyl phosphate <=> Acetate. ATP + Acetate <=> ADP + Acetyl phosphate (R00315, EC 2.7.2.1). Catalysed by acetate kinase: KW076_01005.

UDP-ManNAcA biosynthesis, UDP-GlcNAc => UDP-ManNAcA (module M01014, complete in this genome)
Step 1: UDP-N-acetyl-alpha-D-glucosamine <=> UDP-N-acetyl-D-mannosamine (R00420, EC 5.1.3.14). Catalysed by UDP-N-acetylglucosamine 2-epimerase (non-hydrolysing): wecB (KW076_09765).
Step 2: UDP-N-acetyl-D-mannosamine <=> UDP-N-acetyl-D-mannosaminouronate. UDP-N-acetyl-D-mannosamine + 2 NAD+ + H2O <=> UDP-N-acetyl-D-mannosaminouronate + 2 NADH + 2 H+ (R03317, EC 1.1.1.336). Catalysed by UDP-N-acetyl-D-mannosaminuronic acid dehydrogenase: wecC (KW076_09780).

Pentose phosphate pathway (Pentose phosphate cycle) (module M00004, partly present)
Step 1: beta-D-Glucose 6-phosphate <=> D-Glucono-1,5-lactone 6-phosphate. beta-D-Glucose 6-phosphate + NADP+ <=> D-Glucono-1,5-lactone 6-phosphate + NADPH + H+ (R02736, EC 1.1.1.363, 1.1.1.49). Catalysed by glucose-6-phosphate 1-dehydrogenase: KW076_05080, zwf (KW076_08330). Alternatively: beta-D-Glucose 6-phosphate + NAD+ <=> D-Glucono-1,5-lactone 6-phosphate + NADH + H+ (R10907, EC 1.1.1.363). Catalysed by glucose-6-phosphate 1-dehydrogenase: KW076_05080, zwf.
Step 2: D-Glucono-1,5-lactone 6-phosphate <=> 6-Phospho-D-gluconate. Reaction R02035. No gene is listed for this step.
Step 3: 6-Phospho-D-gluconate <=> D-Ribulose 5-phosphate. 6-Phospho-D-gluconate + NADP+ <=> D-Ribulose 5-phosphate + CO2 + NADPH + H+ (R01528, EC 1.1.1.44). Catalysed by 6-phosphogluconate dehydrogenase: gndA (KW076_09570). Alternatively: 6-Phospho-D-gluconate + NAD+ <=> D-Ribulose 5-phosphate + CO2 + NADH + H+ (R10221, EC 1.1.1.343). Catalysed by 6-phosphogluconate dehydrogenase: gndA.
Step 4: D-Ribulose 5-phosphate <=> D-Xylulose 5-phosphate. Reaction R01529 (rpe), as in step 4 of module M00007.
Step 5: From the product of step 3: D-Ribulose 5-phosphate <=> D-Ribose 5-phosphate. Reaction R01056 (KW076_09370), as in step 5 of module M00007.
Step 6: D-Ribose 5-phosphate + D-Xylulose 5-phosphate <=> Sedoheptulose 7-phosphate + D-Glyceraldehyde 3-phosphate. Reaction R01641 (tkt), as in step 3 of module M00007.
Step 7: Sedoheptulose 7-phosphate + D-Glyceraldehyde 3-phosphate <=> D-Erythrose 4-phosphate + D-Fructose 6-phosphate. Reaction R08575 (tal), as in step 2 of module M00007.
Step 8: D-Erythrose 4-phosphate + D-Xylulose 5-phosphate <=> D-Fructose 6-phosphate + D-Glyceraldehyde 3-phosphate. Reaction R01067 (tkt), as in step 1 of module M00007.
Step 9: D-Fructose 6-phosphate <=> alpha-D-Glucose 6-phosphate. Reaction R13199 (KW076_08325), as in step 2 of module M00001.
Step 10: alpha-D-Glucose 6-phosphate <=> beta-D-Glucose 6-phosphate (R02739, EC 5.3.1.9). Catalysed by glucose-6-phosphate isomerase: KW076_08325.

De novo purine biosynthesis, PRPP + glutamine => IMP (module M00048, partly present)
Step 1: 5-Phospho-alpha-D-ribose 1-diphosphate + L-Glutamine <=> 5-Phosphoribosylamine. 5-Phosphoribosylamine + Diphosphate + L-Glutamate <=> L-Glutamine + 5-Phospho-alpha-D-ribose 1-diphosphate + H2O (R01072, EC 2.4.2.14). Catalysed by amidophosphoribosyltransferase: purF (KW076_04785).
Step 2: 5-Phosphoribosylamine <=> 5'-Phosphoribosylglycinamide. ATP + 5-Phosphoribosylamine + Glycine <=> ADP + Orthophosphate + 5'-Phosphoribosylglycinamide (R04144, EC 6.3.4.13). Catalysed by phosphoribosylamine---glycine ligase: purD (KW076_04840).
Step 3: 5'-Phosphoribosylglycinamide <=> 5'-Phosphoribosyl-N-formylglycinamide. 10-Formyltetrahydrofolate + 5'-Phosphoribosylglycinamide <=> Tetrahydrofolate + 5'-Phosphoribosyl-N-formylglycinamide (R04325, EC 2.1.2.2). Catalysed by phosphoribosylglycinamide formyltransferase 1: purN (KW076_12170).
Step 4: 5'-Phosphoribosyl-N-formylglycinamide <=> 2-(Formamido)-N1-(5'-phosphoribosyl)acetamidine. ATP + 5'-Phosphoribosyl-N-formylglycinamide + L-Glutamine + H2O <=> ADP + Orthophosphate + 2-(Formamido)-N1-(5'-phosphoribosyl)acetamidine + L-Glutamate (R04463, EC 6.3.5.3). Catalysed by phosphoribosylformylglycinamidine synthase subunit PurS: purS (KW076_00620); phosphoribosylformylglycinamidine synthase subunit PurQ / glutaminase: purQ (KW076_00625); phosphoribosylformylglycinamidine synthase subunit PurL: purL (KW076_00630).
Step 5: 2-(Formamido)-N1-(5'-phosphoribosyl)acetamidine <=> Aminoimidazole ribotide. ATP + 2-(Formamido)-N1-(5'-phosphoribosyl)acetamidine <=> ADP + Orthophosphate + Aminoimidazole ribotide (R04208, EC 6.3.3.1). Catalysed by phosphoribosylformylglycinamidine cyclo-ligase: purM (KW076_04780).
Step 6: Aminoimidazole ribotide <=> 5-Carboxyamino-1-(5-phospho-D-ribosyl)imidazole. ATP + Aminoimidazole ribotide + HCO3- <=> ADP + Orthophosphate + 5-Carboxyamino-1-(5-phospho-D-ribosyl)imidazole (R07404, EC 6.3.4.18). Catalysed by 5-(carboxyamino)imidazole ribonucleotide synthase: KW076_11785.
Step 7: 5-Carboxyamino-1-(5-phospho-D-ribosyl)imidazole <=> 1-(5-Phospho-D-ribosyl)-5-amino-4-imidazolecarboxylate (R07405, EC 5.4.99.18). Catalysed by 5-(carboxyamino)imidazole ribonucleotide mutase: purE (KW076_11790).
Step 8: 1-(5-Phospho-D-ribosyl)-5-amino-4-imidazolecarboxylate <=> 1-(5'-Phosphoribosyl)-5-amino-4-(N-succinocarboxamide)-imidazole. Reaction R04591. No gene is listed for this step.
Step 9: 1-(5'-Phosphoribosyl)-5-amino-4-(N-succinocarboxamide)-imidazole <=> 1-(5'-Phosphoribosyl)-5-amino-4-imidazolecarboxamide. 1-(5'-Phosphoribosyl)-5-amino-4-(N-succinocarboxamide)-imidazole <=> Fumarate + 1-(5'-Phosphoribosyl)-5-amino-4-imidazolecarboxamide (R04559, EC 4.3.2.2). Catalysed by adenylosuccinate lyase: purB.
Step 10: 1-(5'-Phosphoribosyl)-5-amino-4-imidazolecarboxamide <=> 1-(5'-Phosphoribosyl)-5-formamido-4-imidazolecarboxamide. 10-Formyltetrahydrofolate + 1-(5'-Phosphoribosyl)-5-amino-4-imidazolecarboxamide <=> Tetrahydrofolate + 1-(5'-Phosphoribosyl)-5-formamido-4-imidazolecarboxamide (R04560, EC 2.1.2.3). Catalysed by phosphoribosylaminoimidazolecarboxamide formyltransferase / IMP cyclohydrolase: purH (KW076_12150).
Step 11: 1-(5'-Phosphoribosyl)-5-formamido-4-imidazolecarboxamide <=> IMP. IMP + H2O <=> 1-(5'-Phosphoribosyl)-5-formamido-4-imidazolecarboxamide (R01127, EC 3.5.4.10). Catalysed by phosphoribosylaminoimidazolecarboxamide formyltransferase / IMP cyclohydrolase: purH.

Heme biosynthesis, plants and bacteria, glutamate => heme (module M00121, partly present)
Step 1: L-Glutamate <=> L-Glutamyl-tRNA(Glu). tRNA(Glu) + L-Glutamate + ATP <=> L-Glutamyl-tRNA(Glu) + Diphosphate + AMP (R05578, EC 6.1.1.17). Catalysed by glutamyl-tRNA synthetase: gluQRS (KW076_00560), gltX (KW076_09940).
Step 2: L-Glutamyl-tRNA(Glu) <=> (S)-4-Amino-5-oxopentanoate. L-Glutamyl-tRNA(Glu) + NADPH + H+ <=> (S)-4-Amino-5-oxopentanoate + tRNA(Glu) + NADP+ (R04109, EC 1.2.1.70). Catalysed by glutamyl-tRNA reductase: KW076_06445.
Step 3: (S)-4-Amino-5-oxopentanoate <=> 5-Aminolevulinate. 5-Aminolevulinate <=> (S)-4-Amino-5-oxopentanoate (R02272, EC 5.4.3.8). Catalysed by glutamate-1-semialdehyde 2,1-aminomutase: hemL (KW076_06545).
Step 4: 5-Aminolevulinate <=> Porphobilinogen. 2 5-Aminolevulinate <=> Porphobilinogen + 2 H2O (R00036, EC 4.2.1.24). Catalysed by porphobilinogen synthase: hemB (KW076_06540).
Step 5: Porphobilinogen <=> Hydroxymethylbilane. 4 Porphobilinogen + H2O <=> Hydroxymethylbilane + 4 Ammonia (R00084, EC 2.5.1.61). Catalysed by hydroxymethylbilane synthase: hemC (KW076_06470).
Step 6: Hydroxymethylbilane <=> Uroporphyrinogen III. Reaction R03165. No gene is listed for this step.
Step 7: Uroporphyrinogen III <=> Coproporphyrinogen III. Uroporphyrinogen III <=> Coproporphyrinogen III + 4 CO2 (R03197, EC 4.1.1.37). Catalysed by uroporphyrinogen decarboxylase: hemE (KW076_06450).
Step 8: Coproporphyrinogen III <=> Protoporphyrinogen IX. Reaction R03220 or R06895. No gene is listed for this step.
Step 9: Protoporphyrinogen IX <=> Protoporphyrin. Protoporphyrinogen IX + 3 Oxygen <=> Protoporphyrin + 3 Hydrogen peroxide (R03222, EC 1.3.3.4). Catalysed by protoporphyrinogen/coproporphyrinogen III oxidase: KW076_06455. Alternatively: Protoporphyrinogen IX + 3 Quinone <=> Protoporphyrin + 3 Hydroquinone (R09489, EC 1.3.5.3). Catalysed by menaquinone-dependent protoporphyrinogen oxidase: KW076_04530.
Step 10: Protoporphyrin <=> Heme. Protoporphyrin + Fe2+ <=> Heme + 2 H+ (R00310, EC 4.98.1.1). Catalysed by protoporphyrin/coproporphyrin ferrochelatase: KW076_06465.
